NAD/NADH phosphorylation and dephosphorylation in Pseudomonas putida KT2440
Subsystem of RA9 (SystemsBioinformatics/pub-data), a genome-scale metabolic model of Pseudomonas putida KT2440. It holds 3 reactions and 18 genes.

reaction | equation | compartment | EC | gene rule | PMID
NADH dehydrogenase;proton-translocating NADH-quinone oxidoreductase;NADH-ubiquinone oxidoreductase;NADH:ubiquinone oxidoreductase (H+-transporting) | NADH + H+ + UQ ⇌ NAD+ + UQH2 | system | 1.6.5.3 | PP_0095 or PP_1454 or PP_2230 or PP_4119 or PP_4120 or PP_4121 or PP_4122 or PP_4123 or PP_4124 or PP_4125 or PP_4126 or PP_4127 or PP_4128 or PP_4129 or PP_4130 or PP_4131 | -
NAD(P) transhydrogenase;pyridine nucleotide transhydrogenase | NAD+ + NADPH → NADH + NADP+ | system | 1.6.1.2, 1.6.1.3, 1.6.1.1 | PP_2151 | -
NAD kinase;NAD(+) kinase | ATP + NAD+ → ADP + NADP+ + H+ | system | 2.7.1.23 | PP_2012 | -